One subsystem of EMBL GEMs Acinetobacter johnsonii XBB1, a genome-scale metabolic model of Acinetobacter johnsonii XBB1: 133 reactions and 119 genes.
The model file names no subsystems; reactions are grouped by the subsystem or pathway that their identifiers have in BiGG, VMH, KEGG or MetaCyc, so a group may be only a fragment of its pathway.

1. 4-aminobenzoate synthase, EC 4.1.3.38
   4-amino-4-deoxychorismate → 4-Aminobenzoate + H+ + Pyruvate  (cytosol)
   Genes: WP_010326434.1 or WP_010326435.1

2. Dihydropteroate synthase, EC 2.5.1.15
   4-Aminobenzoate + 6-hydroxymethyl-dihydropterin pyrophosphate → Dihydropteroate + Diphosphate  (cytosol)
   Genes: WP_001043260.1 or WP_010327272.1

3. Dihydrofolate synthase, EC 6.3.2.17
   ATP + Dihydropteroate + L-Glutamate → ADP + 7,8-Dihydrofolate + H+ + Phosphate  (cytosol)
   Genes: WP_058870257.1

4. Dihydrofolate reductase, EC 1.5.1.3
   7,8-Dihydrofolate + H+ + Nicotinamide adenine dinucleotide phosphate - reduced ⇌ Nicotinamide adenine dinucleotide phosphate + 5,6,7,8-Tetrahydrofolate  (cytosol)
   Genes: WP_010325873.1

5. 1-deoxy-D-xylulose 5-phosphate synthase, EC 2.2.1.7
   Glyceraldehyde 3-phosphate + H+ + Pyruvate → CO2 + 1-deoxy-D-xylulose 5-phosphate  (cytosol)
   Genes: WP_010327616.1

6. 1-deoxy-D-xylulose reductoisomerase, EC 1.1.1.267
   1-deoxy-D-xylulose 5-phosphate + H+ + Nicotinamide adenine dinucleotide phosphate - reduced → 2-C-methyl-D-erythritol 4-phosphate + Nicotinamide adenine dinucleotide phosphate  (cytosol)
   Genes: WP_058951733.1

7. 2-C-methyl-D-erythritol 4-phosphate cytidylyltransferase, EC 2.7.7.60
   2-C-methyl-D-erythritol 4-phosphate + CTP + H+ → 4-(cytidine 5'-diphospho)-2-C-methyl-D-erythritol + Diphosphate  (cytosol)
   Genes: WP_058951790.1

8. 4-(cytidine 5'-diphospho)-2-C-methyl-D-erythritol kinase, EC 2.7.1.148
   4-(cytidine 5'-diphospho)-2-C-methyl-D-erythritol + ATP → 2-phospho-4-(cytidine 5'-diphospho)-2-C-methyl-D-erythritol + ADP + H+  (cytosol)
   Genes: WP_010327307.1

9. 2-C-methyl-D-erythritol 2,4-cyclodiphosphate synthase, EC 4.6.1.12
   2-phospho-4-(cytidine 5'-diphospho)-2-C-methyl-D-erythritol → 2-C-methyl-D-erythritol 2,4-cyclodiphosphate + CMP  (cytosol)
   Genes: WP_010326596.1

10. 2C-methyl-D-erythritol 2,4 cyclodiphosphate dehydratase
   2-C-methyl-D-erythritol 2,4-cyclodiphosphate + Nicotinamide adenine dinucleotide - reduced → 1-hydroxy-2-methyl-2-(E)-butenyl 4-diphosphate + H2O + Nicotinamide adenine dinucleotide  (cytosol)
   Genes: WP_010327530.1 or WP_058951848.1

11. 1-hydroxy-2-methyl-2-(E)-butenyl 4-diphosphate reductase (dmpp), EC 1.17.1.2
   H+ + 1-hydroxy-2-methyl-2-(E)-butenyl 4-diphosphate + Nicotinamide adenine dinucleotide - reduced → Dimethylallyl diphosphate + H2O + Nicotinamide adenine dinucleotide  (cytosol)
   Genes: WP_004696863.1

12. Dimethylallyltranstransferase, EC 2.5.1.1
   Dimethylallyl diphosphate + Isopentenyl diphosphate → Geranyl diphosphate + Diphosphate  (cytosol)
   Genes: WP_058952533.1

13. Geranyltranstransferase, EC 2.5.1.10
   Geranyl diphosphate + Isopentenyl diphosphate → Farnesyl diphosphate + Diphosphate  (cytosol)
   Genes: WP_058952533.1

14. Heme O synthase, EC 2.5.1.-
   Farnesyl diphosphate + H2O + Protoheme → Heme O + Diphosphate  (cytosol)
   Genes: WP_058951702.1

15. Octaprenyl pyrophosphate synthase, EC 2.5.1.90
   Farnesyl diphosphate + 5 Isopentenyl diphosphate → All-trans-Octaprenyl diphosphate + 5 Diphosphate  (cytosol)
   Genes: WP_004982856.1

16. 1,4-dihydroxy-2-naphthoate octaprenyltransferase
   1,4-Dihydroxy-2-naphthoate + All-trans-Octaprenyl diphosphate → 2-Demethylmenaquinone 8 + CO2 + H+ + Diphosphate  (cytosol)

17. S-adenosylmethione:2-demethylmenaquinone methyltransferase
   2-Demethylmenaquinone 8 + S-Adenosyl-L-methionine → S-Adenosyl-L-homocysteine + H+ + Menaquinone 8  (cytosol)
   Genes: WP_010325783.1 or WP_058951781.1

18. L-aspartate oxidase
   L-Aspartate + Menaquinone 8 → H+ + Iminoaspartate + Menaquinol 8  (cytosol)
   Genes: WP_035330439.1

19. Quinolinate synthase, EC 2.5.1.72
   Dihydroxyacetone phosphate + Iminoaspartate → 2 H2O + Phosphate + Quinolinate  (cytosol)
   Genes: WP_058952499.1

20. Nicotinate-nucleotide diphosphorylase (carboxylating), EC 2.4.2.19
   2 H+ + 5-Phospho-alpha-D-ribose 1-diphosphate + Quinolinate → CO2 + Nicotinate D-ribonucleotide + Diphosphate  (cytosol)
   Genes: WP_058952450.1

21. Hydroxybenzoate octaprenyltransferase, EC 2.5.1.39
   4-Hydroxybenzoate + All-trans-Octaprenyl diphosphate → 3-Octaprenyl-4-hydroxybenzoate + Diphosphate  (cytosol)
   Genes: WP_010327239.1

22. Octaprenyl-hydroxybenzoate decarboxylase, EC 4.1.1.98
   3-Octaprenyl-4-hydroxybenzoate + H+ → 2-Octaprenylphenol + CO2  (cytosol)

23. 2-Octaprenylphenol hydroxylase
   2-Octaprenylphenol + 0.5 O2 → 2-Octaprenyl-6-hydroxyphenol  (cytosol)
   Genes: WP_058952357.1

24. Undecaprenyl diphosphate synthase, EC 2.5.1, 2.5.1.31, 2.5.1.
   Farnesyl diphosphate + 8 Isopentenyl diphosphate → 8 Diphosphate + Undecaprenyl diphosphate  (cytosol)
   Genes: WP_058951731.1

25. 1-hydroxy-2-methyl-2-(E)-butenyl 4-diphosphate reductase (ipdp), EC 1.17.1.2
   H+ + 1-hydroxy-2-methyl-2-(E)-butenyl 4-diphosphate + Nicotinamide adenine dinucleotide - reduced → H2O + Isopentenyl diphosphate + Nicotinamide adenine dinucleotide  (cytosol)
   Genes: WP_004696863.1 or WP_010327638.1

26. Pyridoxine 5'-phosphate synthase
   1-deoxy-D-xylulose 5-phosphate + Nicotinamide adenine dinucleotide + O-Phospho-4-hydroxy-L-threonine → CO2 + H+ + 2 H2O + Nicotinamide adenine dinucleotide - reduced + Pyridoxine 5'-phosphate + Phosphate  (cytosol)
   Genes: WP_004980400.1 and WP_058870238.1

27. Pyridoxine 5'-phosphate oxidase, EC 1.4.3.5
   O2 + Pyridoxine 5'-phosphate → Hydrogen peroxide + Pyridoxal 5'-phosphate  (cytosol)
   Genes: WP_058951540.1

28. D-alanine transaminase
   D-Alanine + Pyridoxal 5'-phosphate → Pyridoxamine 5'-phosphate + Pyruvate  (cytosol)
   Genes: WP_004982454.1

29. Pyridoxamine 5'-phosphate oxidase, EC 1.4.3.5
   H2O + O2 + Pyridoxamine 5'-phosphate → Hydrogen peroxide + Ammonium + Pyridoxal 5'-phosphate  (cytosol)
   Genes: WP_058951540.1

30. Alanine transaminase
   L-Alanine + Pyridoxal 5'-phosphate → Pyridoxamine 5'-phosphate + Pyruvate  (cytosol)
   Genes: WP_004982454.1

31. Thiazole phosphate synthesis
   ATP + L-Cysteine + 1-deoxy-D-xylulose 5-phosphate + L-Tyrosine → 4-Methyl-5-(2-phosphoethyl)-thiazole + L-Alanine + AMP + CO2 + H+ + H2O + Diphosphate + 4-Hydroxy-benzyl alcohol  (cytosol)
   Genes: WP_058952293.1 or WP_058952410.1

32. Thiamine-phosphate diphosphorylase, EC 2.5.1.3
   2-Methyl-4-amino-5-hydroxymethylpyrimidine diphosphate + 4-Methyl-5-(2-phosphoethyl)-thiazole + H+ → Diphosphate + Thiamin monophosphate  (cytosol)
   Genes: WP_058951836.1

33. Thiamine-phosphate kinase, EC 2.7.4.16
   ATP + Thiamin monophosphate → ADP + Thiamine diphosphate  (cytosol)
   Genes: WP_058952410.1

34. Thiamin pyrophosphatase, EC 3.6.1.15
   H2O + Thiamine diphosphate → H+ + Phosphate + Thiamin monophosphate  (cytosol)
   Genes: WP_010326339.1

35. Acidphosphatase, EC 3.1.3.2
   2 H2O + Thiamine diphosphate → H+ + 2 Phosphate + Thiamin  (cytosol)

36. Thiazole phosphate synthesis
   ATP + Dehydroglycine + 1-deoxy-D-xylulose 5-phosphate + H+ + IscS with bound sulfur + Nicotinamide adenine dinucleotide phosphate - reduced → 4-Methyl-5-(2-phosphoethyl)-thiazole + AMP + CO2 + 2 H2O + IscS sulfur acceptor protein + Nicotinamide adenine dinucleotide phosphate + Diphosphate  (cytosol)

37. ISC Cysteine desulfuration
   L-Cysteine + IscS sulfur acceptor protein → L-Alanine + IscS with bound sulfur  (cytosol)
   Genes: WP_058951927.1

38. ISC [2Fe-2S] regeneration
   [2Fe-1S] desulfurated iron-sulfur cluster + IscS with bound sulfur + IscU scaffold protein → 4 H+ + IscS sulfur acceptor protein + IscU with bound [2Fe-2S] cluster  (cytosol)
   Genes: WP_004697007.1 and WP_058951927.1

39. ISC [2Fe-2S] Synthesis II
   Flavin adenine dinucleotide reduced + 2 Fe2+ + 2 IscS with bound sulfur + IscU with bound [2Fe-2S] cluster → Flavin adenine dinucleotide oxidized + 6 H+ + 2 IscS sulfur acceptor protein + IscU with two bound [2Fe-2S] clusters  (cytosol)

40. ISC [4Fe-4S] Reduction
   Flavin adenine dinucleotide reduced + 2 H+ + IscU with two bound [2Fe-2S] clusters → Flavin adenine dinucleotide oxidized + IscU with bound [4Fe-4S] cluster  (cytosol)
   Genes: WP_004697007.1

41. ISC [4Fe-4S] Transfer
   4 H+ + IscU with bound [4Fe-4S] cluster → [4Fe-4S] iron-sulfur cluster + IscU scaffold protein  (cytosol)
   Genes: WP_004697006.1 and WP_004697007.1

42. Lipoate synthase
   [4Fe-4S] iron-sulfur cluster + 2 S-Adenosyl-L-methionine + H+ + Nicotinamide adenine dinucleotide + Octanoate (protein bound) → [2Fe-2S] iron-sulfur cluster + 2 5'-Deoxyadenosine + 2 Fe2+ + Lipoate (protein bound) + 2 L-Methionine + Nicotinamide adenine dinucleotide - reduced  (cytosol)
   Genes: WP_004693928.1

43. Biotin synthase
   [2Fe-2S] iron-sulfur cluster + S-Adenosyl-L-methionine + Dethiobiotin → [2Fe-1S] desulfurated iron-sulfur cluster + Biotin + 5'-Deoxyadenosine + H+ + L-Methionine  (cytosol)
   Genes: WP_010327109.1

44. Biotin synthase, EC 2.8.1.6
   Dethiobiotin + 2 Sulfur ⇌ Biotin + Hydrogen sulfide  (cytosol)

45. 5'-deoxyadenosine nuclosidase
   5'-Deoxyadenosine + H2O → 5'-deoxyribose + Adenine  (cytosol)

46. Ferrochelatase, EC 4.99.1.1
   Fe2+ + Protoporphyrin → 2 H+ + Protoheme  (cytosol)
   Genes: WP_010325804.1

47. Sirohydrochlorin ferrochelatase, EC 4.99.1.4
   Fe2+ + Sirohydrochlorin → 3 H+ + Siroheme  (cytosol)
   Genes: WP_010327329.1

48. ISC [2Fe-2S] Transfer
   4 H+ + IscU with bound [2Fe-2S] cluster → [2Fe-2S] iron-sulfur cluster + IscU scaffold protein  (cytosol)
   Genes: WP_004697006.1 and WP_004697007.1

49. MoaD sulfuration (nadh, assumed)
   IscS with bound sulfur + MoaD Protein with bound AMP + Nicotinamide adenine dinucleotide - reduced → AMP + IscS sulfur acceptor protein + MoaD Protein with thiocarboxylate + Nicotinamide adenine dinucleotide  (cytosol)

50. Molybdopterin synthase
   Cyclic pyranopterin monophosphate + Cu2+ + 2 MoaD Protein with thiocarboxylate → 5 H+ + 2 MoaD Protein with carboxylate + Molybdopterin  (cytosol)

51. Molybdopterin synthase sulfurylase
   ATP + H+ + MoaD Protein with carboxylate → MoaD Protein with bound AMP + Diphosphate  (cytosol)
   Genes: WP_058951712.1 or WP_058952679.1

52. Molybdopterin adenylyltransferase, EC 2.7.7.75
   ATP + H+ + Molybdopterin → Adenylated molybdopterin + Diphosphate  (cytosol)
   Genes: WP_058951692.1

53. Bis-molybdenum cofactor synthase
   Molybdenum cofactor + Adenylated molybdopterin → AMP + Bis-molybdenum cofactor + Cu2+  (cytosol)
   Genes: WP_058951691.1

54. Bis-molybdopterin guanine dinucleotide synthase (single GDP)
   Bis-molybdenum cofactor + GTP + H+ → Bis-molybdopterin mono-guanine dinucleotide + Diphosphate  (cytosol)
   Genes: WP_010327078.1

55. Bis-molybdopterin guanine dinucleotide synthase
   Bis-molybdopterin mono-guanine dinucleotide + GTP + H+ → Bis-molybdopterin guanine dinucleotide + Diphosphate  (cytosol)
   Genes: WP_010327078.1

56. Molybdenum cofactor synthase
   2 H+ + Molybdate + Adenylated molybdopterin → AMP + Cu2+ + H2O + Molybdenum cofactor  (cytosol)
   Genes: WP_058951691.1

57. S-adenosylmethione:2-demthylmenaquinole methyltransferase (menaquinone 8), EC 2.1.1.163
   2-Demethylmenaquinol 8 + S-Adenosyl-L-methionine → S-Adenosyl-L-homocysteine + H+ + Menaquinol 8  (cytosol)
   Genes: WP_010325783.1

58. 4-amino-2-methyl-5-phosphomethylpyrimidine synthetase
   5-amino-1-(5-phospho-D-ribosyl)imidazole + H2O → 4-Amino-2-methyl-5-phosphomethylpyrimidine + 2 Formate + 4 H+  (cytosol)
   Genes: WP_010325711.1

59. Phosphomethylpyrimidine kinase, EC 2.7.4.7
   4-Amino-2-methyl-5-phosphomethylpyrimidine + ATP → 2-Methyl-4-amino-5-hydroxymethylpyrimidine diphosphate + ADP  (cytosol)
   Genes: WP_010325992.1 or WP_058951836.1

60. 2-Methyl-4-amino-5-hydroxymethylpyrimidine diphosphatase
   2-Methyl-4-amino-5-hydroxymethylpyrimidine diphosphate + H2O → 4-Amino-2-methyl-5-phosphomethylpyrimidine + H+ + Phosphate  (cytosol)
   Genes: WP_010326339.1

61. 4-amino-2-methyl-5-phosphomethylpyrimidine synthetase
   5-amino-1-(5-phospho-D-ribosyl)imidazole + H2O + Nicotinamide adenine dinucleotide → 4-Amino-2-methyl-5-phosphomethylpyrimidine + 2 Formate + 3 H+ + Nicotinamide adenine dinucleotide - reduced  (cytosol)
   Genes: WP_010325711.1

62. Aspartate 1-decarboxylase, EC 4.1.1.15
   L-Aspartate + H+ → Beta-Alanine + CO2  (cytosol)
   Genes: WP_004695506.1 or WP_058952076.1

63. Pantothenate synthase, EC 6.3.2.1
   Beta-Alanine + ATP + (R)-Pantoate → AMP + H+ + (R)-Pantothenate + Diphosphate  (cytosol)
   Genes: WP_010325934.1

64. Pantothenate kinase, EC 2.7.1.33
   ATP + (R)-Pantothenate → D-4'-Phosphopantothenate + ADP + H+  (cytosol)
   Genes: WP_010327402.1

65. Phosphopantothenate-cysteine ligase, EC 6.3.2.5
   D-4'-Phosphopantothenate + CTP + L-Cysteine → N-((R)-4-Phosphopantothenoyl)-L-cysteine + CMP + H+ + Diphosphate  (cytosol)
   Genes: WP_010327549.1

66. Phosphopantothenoylcysteine decarboxylase, EC 4.1.1.36
   N-((R)-4-Phosphopantothenoyl)-L-cysteine + H+ → CO2 + Pantetheine 4'-phosphate  (cytosol)
   Genes: WP_010327549.1

67. Pantetheine-phosphate adenylyltransferase, EC 2.7.7.3
   ATP + H+ + Pantetheine 4'-phosphate → Dephospho-CoA + Diphosphate  (cytosol)
   Genes: WP_004695534.1

68. Dephospho-CoA kinase, EC 2.7.1.24
   ATP + Dephospho-CoA → ADP + Coenzyme A + H+  (cytosol)
   Genes: WP_010325765.1

69. L-aspartate oxidase
   L-Aspartate + Ubiquinone-8 → H+ + Iminoaspartate + Ubiquinol-8  (cytosol)
   Genes: WP_035330439.1

70. L-aspartate oxidase, EC 1.5.99
   L-Aspartate + Fumarate → H+ + Iminoaspartate + Succinate  (cytosol)
   Genes: WP_035330439.1

71. L-aspartate oxidase, EC 1.4.3.16
   L-Aspartate + O2 → H+ + Hydrogen peroxide + Iminoaspartate  (cytosol)
   Genes: WP_035330439.1

72. Biotin synthase (ala-L producing)
   L-Cysteine + Dethiobiotin → L-Alanine + Biotin + 2 H+  (cytosol)
   Genes: WP_010327109.1

73. Biotin synthase, EC 2.8.1.6
   S-Adenosyl-L-methionine + Dethiobiotin + Sulfur → Biotin + 5'-Deoxyadenosine + H+ + L-Methionine  (cytosol)
   Genes: WP_010327109.1

74. Cyclic pyranopterin monophosphate synthase, EC 4.1.99.18
   GTP + H2O → Cyclic pyranopterin monophosphate + Diphosphate  (cytosol)
   Genes: (WP_029575061.1 and WP_058951692.1) or (WP_029575079.1 and WP_058951692.1)

75. 3,4-Dihydroxy-2-butanone-4-phosphate synthase, EC 4.1.99.12
   D-Ribulose 5-phosphate → 3,4-dihydroxy-2-butanone 4-phosphate + Formate + H+  (cytosol)
   Genes: WP_004691377.1 or WP_010327312.1 or WP_058952265.1 or WP_058952408.1

76. Riboflavin synthase, EC 2.5.1.78
   4-(1-D-Ribitylamino)-5-aminouracil + 3,4-dihydroxy-2-butanone 4-phosphate → 6,7-Dimethyl-8-(1-D-ribityl)lumazine + 2 H2O + Phosphate  (cytosol)
   Genes: WP_004684294.1 or WP_058951549.1

77. Riboflavin synthase, EC 2.5.1.9
   2 6,7-Dimethyl-8-(1-D-ribityl)lumazine → 4-(1-D-Ribitylamino)-5-aminouracil + Riboflavin  (cytosol)
   Genes: WP_010325687.1

78. Riboflavin kinase, EC 2.7.1.26
   ATP + Riboflavin → ADP + FMN + H+  (cytosol)
   Genes: WP_058952464.1

79. FMN adenylyltransferase, EC 2.7.7.2
   ATP + FMN + H+ → Flavin adenine dinucleotide oxidized + Diphosphate  (cytosol)
   Genes: WP_058952464.1

80. FMN reductase, EC 1.5.1.42
   FMN + H+ + Nicotinamide adenine dinucleotide - reduced → Reduced FMN + Nicotinamide adenine dinucleotide  (cytosol)
   Genes: WP_058951553.1 or WP_058951784.1 or WP_058952466.1

81. FMN reductase, EC 1.5.1.39
   FMN + H+ + Nicotinamide adenine dinucleotide phosphate - reduced → Reduced FMN + Nicotinamide adenine dinucleotide phosphate  (cytosol)
   Genes: WP_058951553.1 or WP_058952466.1

82. Erythrose 4-phosphate dehydrogenase, EC 1.2.1.72
   D-Erythrose 4-phosphate + H2O + Nicotinamide adenine dinucleotide ⇌ 4-Phospho-D-erythronate + 2 H+ + Nicotinamide adenine dinucleotide - reduced  (cytosol)
   Genes: WP_010327132.1

83. Erythronate 4-phosphate (4per) dehydrogenase, EC 1.1.1.290
   4-Phospho-D-erythronate + Nicotinamide adenine dinucleotide ⇌ H+ + Nicotinamide adenine dinucleotide - reduced + 2-Oxo-3-hydroxy-4-phosphobutanoate  (cytosol)
   Genes: WP_010326376.1

84. O-Phospho-4-hydroxy-L-threonine:2-oxoglutarate aminotransferase, EC 2.6.1.52
   L-Glutamate + 2-Oxo-3-hydroxy-4-phosphobutanoate ⇌ 2-Oxoglutarate + O-Phospho-4-hydroxy-L-threonine  (cytosol)
   Genes: WP_010327215.1

85. FAD reductase, EC 1.5.1.45
   Flavin adenine dinucleotide oxidized + H+ + Nicotinamide adenine dinucleotide - reduced → Flavin adenine dinucleotide reduced + Nicotinamide adenine dinucleotide  (cytosol)
   Genes: WP_058951886.1

86. GDP diphosphokinase, EC 2.7.6.5
   ATP + GDP → AMP + H+ + Guanosine 3',5'-bis(diphosphate)  (cytosol)
   Genes: WP_005401339.1 or WP_058951728.1 or WP_058952521.1

87. Guanosine-3',5'-bis(diphosphate) 3'-diphosphatase, EC 3.1.7.2
   H2O + Guanosine 3',5'-bis(diphosphate) → GDP + Diphosphate  (cytosol)
   Genes: WP_005401339.1 or WP_010325929.1

88. Gamma-glutamylcysteine synthetase, EC 6.3.2.2
   ATP + L-Cysteine + L-Glutamate → ADP + Gamma-L-Glutamyl-L-cysteine + H+ + Phosphate  (cytosol)
   Genes: WP_058951505.1

89. Glutathione synthetase, EC 6.3.2.3
   ATP + Gamma-L-Glutamyl-L-cysteine + Glycine → ADP + Reduced glutathione + H+ + Phosphate  (cytosol)
   Genes: WP_058951527.1

90. Formaldehyde glutathione ligase (spontaneous), EC 4.4.1.22
   Formaldehyde + Reduced glutathione ⇌ Hydroxymethylglutathione  (cytosol)
   Genes: none (spontaneous)

91. Formaldehyde dehydrogenase, EC 1.1.1, 1.1.1.284
   Hydroxymethylglutathione + Nicotinamide adenine dinucleotide ⇌ S-Formylglutathione + H+ + Nicotinamide adenine dinucleotide - reduced  (cytosol)
   Genes: WP_005105874.1

92. S-Formylglutathione hydralase, EC 3.1.2.12
   S-Formylglutathione + H2O → Formate + Reduced glutathione + H+  (cytosol)
   Genes: WP_010325981.1 or WP_058952258.1

93. Glutathione oxidoreductase, EC 1.8.1.7
   Oxidized glutathione + H+ + Nicotinamide adenine dinucleotide phosphate - reduced ⇌ 2 Reduced glutathione + Nicotinamide adenine dinucleotide phosphate  (cytosol)
   Genes: WP_002122354.1 or WP_033917452.1

94. GTP cyclohydrolase I, EC 3.5.4.16
   GTP + H2O → 2-Amino-4-hydroxy-6-(erythro-1,2,3-trihydroxypropyl)dihydropteridine triphosphate + Formate + H+  (cytosol)
   Genes: WP_004695680.1

95. Dihydroneopterin triphosphate pyrophosphatase, EC 3.6.1.67
   2-Amino-4-hydroxy-6-(erythro-1,2,3-trihydroxypropyl)dihydropteridine triphosphate + H2O → Dihydroneopterin monophosphate + H+ + Diphosphate  (cytosol)
   Genes: WP_004692547.1 or WP_005400612.1 or WP_010327158.1 or WP_010327611.1 or WP_029574935.1

96. Dihydroneopterin monophosphate dephosphorylase, EC 3.6.1.-
   Dihydroneopterin monophosphate + H2O → Dihydroneopterin + Phosphate  (cytosol)
   Genes: WP_004692547.1 or WP_005400612.1

97. Dihydroneopterin aldolase reversible, EC 4.1.2.25
   Dihydroneopterin ⇌ 6-hydroxymethyl dihydropterin + Glycolaldehyde  (cytosol)
   Genes: WP_010327015.1

98. 6-hydroxymethyl-dihydropterin pyrophosphokinase, EC 2.7.6.3
   6-hydroxymethyl dihydropterin + ATP → 6-hydroxymethyl-dihydropterin pyrophosphate + AMP + H+  (cytosol)
   Genes: WP_010325932.1

99. GTP cyclohydrolase II (25drapp), EC 3.5.4.25
   GTP + 3 H2O → 2,5-Diamino-6-(ribosylamino)-4-(3H)-pyrimidinone 5'-phosphate + Formate + 2 H+ + Diphosphate  (cytosol)
   Genes: WP_004691377.1 or WP_058952265.1

100. Diaminohydroxyphosphoribosylaminopryrimidine deaminase (25drapp), EC 3.5.4.26
   2,5-Diamino-6-(ribosylamino)-4-(3H)-pyrimidinone 5'-phosphate + H+ + H2O → 5-Amino-6-(5'-phosphoribosylamino)uracil + Ammonium  (cytosol)
   Genes: WP_010325685.1

101. 5-amino-6-(5-phosphoribosylamino)uracil reductase, EC 1.1.1.193
   5-Amino-6-(5'-phosphoribosylamino)uracil + H+ + Nicotinamide adenine dinucleotide phosphate - reduced → 5-Amino-6-(5'-phosphoribitylamino)uracil + Nicotinamide adenine dinucleotide phosphate  (cytosol)
   Genes: WP_010325685.1

102. Pyrimidine phosphatase, EC 3.1.3.-
   5-Amino-6-(5'-phosphoribitylamino)uracil + H2O → 4-(1-D-Ribitylamino)-5-aminouracil + Phosphate  (cytosol)

103. GTP diphosphokinase, EC 2.7.6.5
   ATP + GTP → AMP + Guanosine 3'-diphosphate 5'-triphosphate + H+  (cytosol)
   Genes: WP_004979149.1 or WP_058951728.1 or WP_058952521.1

104. Guanosine 3'-diphosphate 5'-triphosphate 3'-diphosphatase, EC 3.1.7.2
   Guanosine 3'-diphosphate 5'-triphosphate + H2O → GTP + Diphosphate  (cytosol)
   Genes: WP_005401339.1 or WP_010325929.1

105. Guanosine-5'-triphosphate,3'-diphosphate diphosphatase, EC 3.6.1.40
   Guanosine 3'-diphosphate 5'-triphosphate + H2O → H+ + Phosphate + Guanosine 3',5'-bis(diphosphate)  (cytosol)
   Genes: WP_004692262.1

106. Hydroxyethylthiazole kinase, EC 2.7.1.50
   4-Methyl-5-(2-hydroxyethyl)-thiazole + ATP → 4-Methyl-5-(2-phosphoethyl)-thiazole + ADP + H+  (cytosol)
   Genes: WP_058951886.1

107. Hydroxymethylpyrimidine kinase (ATP), EC 2.7.1.49
   4-Amino-5-hydroxymethyl-2-methylpyrimidine + ATP → 4-Amino-2-methyl-5-phosphomethylpyrimidine + ADP + H+  (cytosol)
   Genes: WP_010325992.1 or WP_058951836.1

108. Lipoyl(octanoyl) transferase
   H+ + Octanoyl-ACP (n-C8:0ACP) → Acyl carrier protein + Octanoate (protein bound)  (cytosol)
   Genes: WP_010327322.1

109. 3-methyl-2-oxobutanoate hydroxymethyltransferase, EC 2.1.2.11
   3-Methyl-2-oxobutanoate + H2O + 5,10-Methylenetetrahydrofolate → 2-Dehydropantoate + 5,6,7,8-Tetrahydrofolate  (cytosol)
   Genes: WP_010325933.1

110. 2-dehydropantoate 2-reductase, EC 1.1.1.169
   2-Dehydropantoate + H+ + Nicotinamide adenine dinucleotide phosphate - reduced → Nicotinamide adenine dinucleotide phosphate + (R)-Pantoate  (cytosol)

111. NAD diphosphatase, EC 3.6.1.9
   H2O + Nicotinamide adenine dinucleotide → AMP + 2 H+ + NMN  (cytosol)
   Genes: WP_010326354.1 or WP_010327397.1

112. Nicotinamide-nucleotide adenylyltransferase, EC 2.7.7.18
   ATP + H+ + NMN → Nicotinamide adenine dinucleotide + Diphosphate  (cytosol)
   Genes: WP_010326421.1

113. NAD kinase, EC 2.7.1.23
   ATP + Nicotinamide adenine dinucleotide → ADP + H+ + Nicotinamide adenine dinucleotide phosphate  (cytosol)
   Genes: WP_004696112.1

114. NAD nucleosidase, EC 3.5.1.-
   H2O + Nicotinamide adenine dinucleotide → ADPribose + H+ + Nicotinamide  (cytosol)

115. Nicotinamidase, EC 3.5.1.19
   H2O + Nicotinamide → Nicotinate + Ammonium  (cytosol)
   Genes: WP_005176773.1

116. Nicotinic acid mononucleotide pyrophosphorylase, EC 6.3.4.21
   ATP + H2O + Nicotinate + 5-Phospho-alpha-D-ribose 1-diphosphate → ADP + Nicotinate D-ribonucleotide + Phosphate + Diphosphate  (cytosol)
   Genes: WP_058951496.1

117. NAD synthase (nh3), EC 6.3.1.5
   ATP + Deamino-NAD+ + Ammonium → AMP + H+ + Nicotinamide adenine dinucleotide + Diphosphate  (cytosol)
   Genes: WP_058951682.1

118. Naphthoate synthase, EC 4.1.3.36
   O-Succinylbenzoyl-CoA → Coenzyme A + 1,4-Dihydroxy-2-naphthoate  (cytosol)
   Genes: WP_005399509.1

119. Pyridoxal kinase, EC 2.7.1.35
   ATP + Pyridoxal → ADP + H+ + Pyridoxal 5'-phosphate  (cytosol)

120. Ribosylnicotinamide kinase, EC 2.7.1.22
   ATP + N Ribosylnicotinamide C11H15N2O5 → ADP + H+ + NMN  (cytosol)
   Genes: WP_058951519.1

121. Tyrosine lyase, EC 4.1.99.19
   S-Adenosyl-L-methionine + Nicotinamide adenine dinucleotide phosphate - reduced + L-Tyrosine → P-Cresol + 5'-Deoxyadenosine + Dehydroglycine + H+ + L-Methionine + Nicotinamide adenine dinucleotide phosphate  (cytosol)
   Genes: WP_010327099.1

122. Coproporphyrinogen oxidase (O2 required), EC 1.3.3.3
   Coproporphyrinogen III + 2 H+ + O2 → 2 CO2 + 2 H2O + Protoporphyrinogen IX  (cytosol)
   Genes: WP_010327618.1

123. Protoporphyrinogen oxidase (aerobic), EC 1.3.3.4
   1.5 O2 + Protoporphyrinogen IX → 3 H2O + Protoporphyrin  (cytosol)
   Genes: WP_010325998.1 or WP_058952516.1

124. Oxygen Independent coproporphyrinogen-III oxidase, EC 1.3.99.22
   2 S-Adenosyl-L-methionine + Coproporphyrinogen III → 2 CO2 + 2 5'-Deoxyadenosine + 2 L-Methionine + Protoporphyrinogen IX  (cytosol)
   Genes: WP_010327624.1 or WP_029575125.1

125. Glutamate-1-semialdehyde aminotransferase, EC 5.4.3.8
   L-Glutamate 1-semialdehyde ⇌ 5-Amino-4-oxopentanoate  (cytosol)
   Genes: WP_004696756.1

126. Porphobilinogen synthase, EC 4.2.1.24
   2 5-Amino-4-oxopentanoate → H+ + 2 H2O + Porphobilinogen  (cytosol)
   Genes: WP_058952292.1

127. Hydroxymethylbilane synthase, EC 4.3.1.8
   H2O + 4 Porphobilinogen → Hydroxymethylbilane + 4 Ammonium  (cytosol)
   Genes: WP_010325719.1

128. Uroporphyrinogen-III synthase, EC 4.2.1.75
   Hydroxymethylbilane → H2O + Uroporphyrinogen III  (cytosol)
   Genes: WP_010325720.1

129. Uroporphyrinogen methyltransferase, EC 2.1.1.107
   2 S-Adenosyl-L-methionine + Uroporphyrinogen III → 2 S-Adenosyl-L-homocysteine + Dihydrosirohydrochlorin + H+  (cytosol)
   Genes: WP_010327329.1

130. Sirohydrochlorin dehydrogenase (NAD), EC 1.3.1.76
   Dihydrosirohydrochlorin + Nicotinamide adenine dinucleotide → H+ + Nicotinamide adenine dinucleotide - reduced + Sirohydrochlorin  (cytosol)
   Genes: WP_010327329.1

131. Uroporphyrinogen decarboxylase (uroporphyrinogen III), EC 4.1.1.37
   4 H+ + Uroporphyrinogen III → 4 CO2 + Coproporphyrinogen III  (cytosol)
   Genes: WP_005400469.1

132. Glutamyl-tRNA reductase, EC 1.2.1.70
   L-Glutamyl-tRNA(Glu) + H+ + Nicotinamide adenine dinucleotide phosphate - reduced → L-Glutamate 1-semialdehyde + Nicotinamide adenine dinucleotide phosphate + TRNA (Glu)  (cytosol)
   Genes: WP_010327304.1

133. Glutamyl-tRNA synthetase, EC 6.1.1.24
   ATP + L-Glutamate + TRNA (Glu) → AMP + L-Glutamyl-tRNA(Glu) + Diphosphate  (cytosol)
   Genes: WP_010325708.1 or WP_058951620.1

Subsystem: Cofactor and Prosthetic Group Biosynthesis